Aflatoxin biosynthesis in Rhodospirillum photometricum DSM 122
Subsystem of Path2Models BMID000000140490, a genome-scale metabolic model of Rhodospirillum photometricum DSM 122. It holds 1 reaction and 4 genes.
The model assigns no subsystems; reactions are grouped by the KEGG pathway of their KEGG reaction, so a group may be only a fragment of its pathway. Arrows are two-way because the pipeline did not curate directions.

1. Acetyl-CoA:carbon-dioxide ligase (ADP-forming) (MNXR358_i), EC 6.4.1.2
   H(+) + malonyl-CoA(5-) + ADP + phosphate ⇌ acetyl-CoA(4-) + ATP + bicarbonate  (intracellular)
   Genes: RSPPHO_00106 or RSPPHO_00975 or RSPPHO_00976 or RSPPHO_02317

Genes: RSPPHO_00106, RSPPHO_00975, RSPPHO_00976, RSPPHO_02317